SRR9206143.asm1 (Gibbons-Lab/2021_microbiome_course_data): Glycerophospholipid metabolism
Organism: an organism or community that the file does not name
106 reactions and 17 genes.
The model file names no subsystems; reactions are grouped by the subsystem or pathway that their identifiers have in BiGG, VMH, KEGG or MetaCyc, so a group may be only a fragment of its pathway.

1. 2-acyl-glycerophospho-ethanolamine acyltransferase (n-C14:0)
   2-Acyl-sn-glycero-3-phosphoethanolamine (n-C14:0) + ATP + Tetradecanoate (n-C14:0) => AMP + Phosphatidylethanolamine (ditetradecanoyl, n-C14:0) + Diphosphate  (cytosol)
   Genes: k141_15_74 or k141_37_99

2. 2-acyl-glycerophospho-ethanolamine acyltransferase (n-C16:0), EC 2.3.1.40
   2-Acyl-sn-glycero-3-phosphoethanolamine (n-C16:0) + ATP + Hexadecanoate (n-C16:0) => AMP + Phosphatidylethanolamine (dihexadecanoyl, n-C16:0) + Diphosphate  (cytosol)
   Genes: k141_15_74 or k141_37_99

3. 2-acyl-glycerophospho-ethanolamine acyltransferase (n-C18:0), EC 2.3.1.40
   2-Acyl-sn-glycero-3-phosphoethanolamine (n-C18:0) + ATP + Octadecanoate (n-C18:0) => AMP + Phosphatidylethanolamine (dioctadecanoyl, n-C18:0) + Diphosphate  (cytosol)
   Genes: k141_15_74 or k141_37_99

4. 2-acyl-glycerophospho-ethanolamine acyltransferase (n-C18:1)
   2-Acyl-sn-glycero-3-phosphoethanolamine (n-C18:1) + ATP + Octadecenoate (n-C18:1) => AMP + Phosphatidylethanolamine (dioctadec-11-enoyl, n-C18:1) + Diphosphate  (cytosol)
   Genes: k141_15_74 or k141_37_99

5. 2-acyl-glycerophospho-glycerol acyltransferase (n-C16:0)
   2-Acyl-sn-glycero-3-phosphoglycerol (n-C16:0) + ATP + Hexadecanoate (n-C16:0) => AMP + Phosphatidylglycerol (dihexadecanoyl, n-C16:0) + Diphosphate  (cytosol)
   Genes: k141_15_74 or k141_37_99

6. Cardiolipin synthase (n-C16:0)
   2 Phosphatidylglycerol (dihexadecanoyl, n-C16:0) <=> Cardiolipin (tetrahexadecanoyl, n-C16:0) + Glycerol  (cytosol)
   Genes: k141_25_12

7. CLS
   CDP-1,2-dihexadecanoylglycerol + Phosphatidylglycerol (dihexadecanoyl, n-C16:0) <=> Cardiolipin (tetrahexadecanoyl, n-C16:0) + CMP + H+  (cytosol)

8. 2-acyl-glycerophospho-glycerol acyltransferase (n-C18:1)
   2-Acyl-sn-glycero-3-phosphoglycerol (n-C18:1) + ATP + Octadecenoate (n-C18:1) => AMP + Phosphatidylglycerol (dioctadec-11-enoyl, n-C18:1) + Diphosphate  (cytosol)
   Genes: k141_15_74 or k141_37_99

9. Acyl-(acyl carrier protein):phosphate acyltransferase (C12:0)
   Dodecanoyl-ACP (n-C12:0ACP) + H+ + Phosphate => Acyl carrier protein + Dodecanoly-phosphate (n-C12:0)  (cytosol)
   Genes: k141_141_68

10. Acylphosphatase (C12:0)
   Dodecanoly-phosphate (n-C12:0) + H2O => Dodecanoate (n-C12:0) + 2 H+ + Phosphate  (cytosol)

11. 2-acyl-glycerophospho-ethanolamine acyltransferase (n-C12:0)
   2-Acyl-sn-glycero-3-phosphoethanolamine (n-C12:0) + ATP + Dodecanoate (n-C12:0) => AMP + Phosphatidylethanolamine (didodecanoyl, n-C12:0) + Diphosphate  (cytosol)
   Genes: k141_15_74 or k141_37_99

12. 2-acyl-glycerophospho-glycerol acyltransferase (n-C12:0)
   2-Acyl-sn-glycero-3-phosphoglycerol (n-C12:0) + ATP + Dodecanoate (n-C12:0) => AMP + Phosphatidylglycerol (didodecanoyl, n-C12:0) + Diphosphate  (cytosol)
   Genes: k141_15_74 or k141_37_99

13. Acyl-(acyl carrier protein):phosphate acyltransferase (C14:1)
   H+ + Phosphate + Cis-tetradec-7-enoyl-[acyl-carrier protein] (n-C14:1) => Acyl carrier protein + Tetradecanoyl-phosphate (n-C14:1)  (cytosol)
   Genes: k141_141_68

14. Acylphosphatase (C14:1)
   H2O + Tetradecanoyl-phosphate (n-C14:1) => 2 H+ + Phosphate + Tetradecenoate (n-C14:1)  (cytosol)

15. 2-acyl-glycerophospho-ethanolamine acyltransferase (n-C14:1)
   2-Acyl-sn-glycero-3-phosphoethanolamine (n-C14:1) + ATP + Tetradecenoate (n-C14:1) => AMP + Phosphatidylethanolamine (ditetradec-7-enoyl, n-C14:1) + Diphosphate  (cytosol)
   Genes: k141_15_74 or k141_37_99

16. 2-acyl-glycerophospho-glycerol acyltransferase (n-C14:1)
   2-Acyl-sn-glycero-3-phosphoglycerol (n-C14:1) + ATP + Tetradecenoate (n-C14:1) => AMP + Phosphatidylglycerol (ditetradec-7-enoyl, n-C14:1) + Diphosphate  (cytosol)
   Genes: k141_15_74 or k141_37_99

17. Acyl-(acyl carrier protein):phosphate acyltransferase (C16:1)
   H+ + Cis-hexadec-9-enoyl-[acyl-carrier protein] (n-C16:1) + Phosphate => Acyl carrier protein + Hexadecanoyl-phosphate (n-C16:1)  (cytosol)
   Genes: k141_141_68

18. Acylphosphatase (C16:1)
   H2O + Hexadecanoyl-phosphate (n-C16:1) => 2 H+ + Hexadecenoate (n-C16:1) + Phosphate  (cytosol)

19. 2-acyl-glycerophospho-ethanolamine acyltransferase (n-C16:1)
   2-Acyl-sn-glycero-3-phosphoethanolamine (n-C16:1) + ATP + Hexadecenoate (n-C16:1) => AMP + Phosphatidylethanolamine (dihexadec-9enoyl, n-C16:1) + Diphosphate  (cytosol)
   Genes: k141_15_74 or k141_37_99

20. 2-acyl-glycerophospho-glycerol acyltransferase (n-C16:1)
   2-Acyl-sn-glycero-3-phosphoglycerol (n-C16:1) + ATP + Hexadecenoate (n-C16:1) => AMP + Phosphatidylglycerol (dihexadec-9-enoyl, n-C16:1) + Diphosphate  (cytosol)
   Genes: k141_15_74 or k141_37_99

21. Diacylglycerol kinase (n-C12:0)
   1,2-Diacyl-sn-glycerol (didodecanoyl, n-C12:0) + ATP => ADP + H+ + 1,2-didodecanoyl-sn-glycerol 3-phosphate  (cytosol)

22. CDP-diacylglycerol synthetase (n-C12:0), EC 2.7.7.41
   CTP + H+ + 1,2-didodecanoyl-sn-glycerol 3-phosphate => CDP-1,2-didodecanoylglycerol + Diphosphate  (cytosol)
   Genes: k141_59_62 or k141_91_18

23. Phosphatidylglycerol synthase (n-C12:0), EC 2.7.8.5
   CDP-1,2-didodecanoylglycerol + Glycerol 3-phosphate => CMP + H+ + Phosphatidylglycerophosphate (didodecanoyl, n-C12:0)  (cytosol)

24. Phosphatidylglycerol phosphate phosphatase (n-C14:0), EC 3.1.3.27
   H2O + Phosphatidylglycerophosphate (didodecanoyl, n-C12:0) => Phosphatidylglycerol (didodecanoyl, n-C12:0) + Phosphate  (cytosol)
   Genes: k141_24_1 or k141_97_22

25. Phosphatidylserine syntase (n-C12:0), EC 2.7.8.8
   CDP-1,2-didodecanoylglycerol + L-Serine => CMP + H+ + Phosphatidylserine (didodecanoyl, n-C12:0)  (cytosol)
   Genes: k141_37_31

26. Phosphatidylserine decarboxylase (n-C12:0), EC 4.1.1.65
   H+ + Phosphatidylserine (didodecanoyl, n-C12:0) => CO2 + Phosphatidylethanolamine (didodecanoyl, n-C12:0)  (cytosol)
   Genes: k141_37_32

27. Diacylglycerol kinase (n-C14:0)
   1,2-Diacyl-sn-glycerol (ditetradecanoyl, n-C14:0) + ATP => ADP + H+ + 1,2-ditetradecanoyl-sn-glycerol 3-phosphate  (cytosol)

28. CDP-diacylglycerol synthetase (n-C14:0), EC 2.7.7.41
   CTP + H+ + 1,2-ditetradecanoyl-sn-glycerol 3-phosphate => CDP-1,2-ditetradecanoylglycerol + Diphosphate  (cytosol)
   Genes: k141_59_62 or k141_91_18

29. Phosphatidylglycerol synthase (n-C14:0)
   CDP-1,2-ditetradecanoylglycerol + Glycerol 3-phosphate => CMP + H+ + Phosphatidylglycerophosphate (ditetradecanoyl, n-C14:0)  (cytosol)

30. Phosphatidylglycerol phosphate phosphatase (n-C14:0)
   H2O + Phosphatidylglycerophosphate (ditetradecanoyl, n-C14:0) => Phosphatidylglycerol (ditetradecanoyl, n-C14:0) + Phosphate  (cytosol)
   Genes: k141_24_1 or k141_97_22

31. Diacylglycerol kinase (n-C14:1)
   1,2-Diacyl-sn-glycerol (ditetradec-7-enoyl, n-C14:1) + ATP => ADP + H+ + 1,2-ditetradec-7-enoyl-sn-glycerol 3-phosphate  (cytosol)

32. CDP-diacylglycerol synthetase (n-C14:1), EC 2.7.7.41
   CTP + H+ + 1,2-ditetradec-7-enoyl-sn-glycerol 3-phosphate => CDP-1,2-ditetradec-7-enoylglycerol + Diphosphate  (cytosol)
   Genes: k141_59_62 or k141_91_18

33. Phosphatidylglycerol synthase (n-C14:1)
   CDP-1,2-ditetradec-7-enoylglycerol + Glycerol 3-phosphate => CMP + H+ + Phosphatidylglycerophosphate (ditetradec-7-enoyl, n-C14:1)  (cytosol)

34. Phosphatidylglycerol phosphate phosphatase (n-C14:1)
   H2O + Phosphatidylglycerophosphate (ditetradec-7-enoyl, n-C14:1) => Phosphatidylglycerol (ditetradec-7-enoyl, n-C14:1) + Phosphate  (cytosol)
   Genes: k141_24_1 or k141_97_22

35. Phosphatidylserine syntase (n-C14:1)
   CDP-1,2-ditetradec-7-enoylglycerol + L-Serine => CMP + H+ + Phosphatidylserine (ditetradec-7-enoyl, n-C14:1)  (cytosol)
   Genes: k141_37_31

36. Phosphatidylserine decarboxylase (n-C14:1)
   H+ + Phosphatidylserine (ditetradec-7-enoyl, n-C14:1) => CO2 + Phosphatidylethanolamine (ditetradec-7-enoyl, n-C14:1)  (cytosol)
   Genes: k141_37_32

37. Diacylglycerol kinase (n-C16:0), EC 2.7.1.107
   1,2-Diacyl-sn-glycerol (dihexadecanoyl, n-C16:0) + ATP => ADP + H+ + 1,2-dihexadecanoyl-sn-glycerol 3-phosphate  (cytosol)

38. CDP-diacylglycerol synthetase (n-C16:0), EC 2.7.7.41
   CTP + H+ + 1,2-dihexadecanoyl-sn-glycerol 3-phosphate => CDP-1,2-dihexadecanoylglycerol + Diphosphate  (cytosol)
   Genes: k141_59_62 or k141_91_18

39. Phosphatidylglycerol synthase (n-C16:0), EC 2.7.8.5
   CDP-1,2-dihexadecanoylglycerol + Glycerol 3-phosphate => CMP + H+ + Phosphatidylglycerophosphate (dihexadecanoyl, n-C16:0)  (cytosol)
   Genes: k141_97_24

40. Phosphatidylglycerol phosphate phosphatase (n-C16:0), EC 3.1.3.27
   H2O + Phosphatidylglycerophosphate (dihexadecanoyl, n-C16:0) => Phosphatidylglycerol (dihexadecanoyl, n-C16:0) + Phosphate  (cytosol)
   Genes: k141_24_1 or k141_97_22

41. Diacylglycerol kinase (n-C16:1)
   1,2-Diacyl-sn-glycerol (dihexadec-9-enoyl, n-C16:1) + ATP => ADP + H+ + 1,2-dihexadec-9-enoyl-sn-glycerol 3-phosphate  (cytosol)

42. CDP-diacylglycerol synthetase (n-C16:1), EC 2.7.7.41
   CTP + H+ + 1,2-dihexadec-9-enoyl-sn-glycerol 3-phosphate => CDP-1,2-dihexadec-9-enoylglycerol + Diphosphate  (cytosol)
   Genes: k141_59_62 or k141_91_18

43. Phosphatidylglycerol synthase (n-C16:1), EC 2.7.8.5
   CDP-1,2-dihexadec-9-enoylglycerol + Glycerol 3-phosphate => CMP + H+ + Phosphatidylglycerophosphate (dihexadec-9-enoyl, n-C16:1)  (cytosol)

44. Phosphatidylglycerol phosphate phosphatase (n-C16:1), EC 3.1.3.27
   H2O + Phosphatidylglycerophosphate (dihexadec-9-enoyl, n-C16:1) => Phosphatidylglycerol (dihexadec-9-enoyl, n-C16:1) + Phosphate  (cytosol)
   Genes: k141_24_1 or k141_97_22

45. Phosphatidylserine syntase (n-C16:1), EC 2.7.8.8
   CDP-1,2-dihexadec-9-enoylglycerol + L-Serine => CMP + H+ + Phosphatidylserine (dihexadec-9-enoyl, n-C16:1)  (cytosol)
   Genes: k141_37_31

46. Phosphatidylserine decarboxylase (n-C16:1), EC 4.1.1.65
   H+ + Phosphatidylserine (dihexadec-9-enoyl, n-C16:1) => CO2 + Phosphatidylethanolamine (dihexadec-9enoyl, n-C16:1)  (cytosol)
   Genes: k141_37_32

47. Diacylglycerol kinase (n-C18:0)
   1,2-Diacyl-sn-glycerol (dioctadecanoyl, n-C18:0) + ATP => ADP + H+ + 1,2-dioctadecanoyl-sn-glycerol 3-phosphate  (cytosol)

48. CDP-diacylglycerol synthetase (n-C18:0), EC 2.7.7.41
   CTP + H+ + 1,2-dioctadecanoyl-sn-glycerol 3-phosphate => CDP-1,2-dioctadecanoylglycerol + Diphosphate  (cytosol)
   Genes: k141_59_62 or k141_91_18

49. Phosphatidylglycerol synthase (n-C18:0), EC 2.7.8.5
   CDP-1,2-dioctadecanoylglycerol + Glycerol 3-phosphate => CMP + H+ + Phosphatidylglycerophosphate (dioctadecanoyl, n-C18:0)  (cytosol)

50. Phosphatidylglycerol phosphate phosphatase (n-C18:0), EC 3.1.3.27
   H2O + Phosphatidylglycerophosphate (dioctadecanoyl, n-C18:0) => Phosphatidylglycerol (dioctadecanoyl, n-C18:0) + Phosphate  (cytosol)
   Genes: k141_24_1 or k141_97_22

51. Diacylglycerol kinase (n-C18:1)
   1,2-Diacyl-sn-glycerol (dioctadec-11-enoyl, n-C18:1) + ATP => ADP + H+ + 1,2-dioctadec-11-enoyl-sn-glycerol 3-phosphate  (cytosol)

52. CDP-diacylglycerol synthetase (n-C18:1), EC 2.7.7.41
   CTP + H+ + 1,2-dioctadec-11-enoyl-sn-glycerol 3-phosphate => CDP-1,2-dioctadec-11-enoylglycerol + Diphosphate  (cytosol)
   Genes: k141_59_62 or k141_91_18

53. Phosphatidylglycerol synthase (n-C18:1), EC 2.7.8.5
   CDP-1,2-dioctadec-11-enoylglycerol + Glycerol 3-phosphate => CMP + H+ + Phosphatidylglycerophosphate (dioctadec-11-enoyl, n-C18:1)  (cytosol)

54. Phosphatidylglycerol phosphate phosphatase (n-C18:1), EC 3.1.3.27
   H2O + Phosphatidylglycerophosphate (dioctadec-11-enoyl, n-C18:1) => Phosphatidylglycerol (dioctadec-11-enoyl, n-C18:1) + Phosphate  (cytosol)
   Genes: k141_24_1 or k141_97_22

55. Glycerol 3 phosphate dehydrogenase  NAD, EC 1.1.1.8, 1.1.1.94
   Dihydroxyacetone phosphate + H+ + NADH <=> Glycerol 3-phosphate + NAD+  (cytosol)
   Genes: k141_63_50

56. Glycerol-3-phosphate acyltransferase (C12:0), EC 2.3.1.15
   Dodecanoyl-ACP (n-C12:0ACP) + Glycerol 3-phosphate => 1-dodecanoyl-sn-glycerol 3-phosphate + Acyl carrier protein  (cytosol)
   Genes: k141_141_68

57. 1-tetradecanoyl-sn-glycerol 3-phosphate O-acyltransferase (n-C12:0), EC 2.3.1.51
   1-dodecanoyl-sn-glycerol 3-phosphate + Dodecanoyl-ACP (n-C12:0ACP) => Acyl carrier protein + 1,2-didodecanoyl-sn-glycerol 3-phosphate  (cytosol)
   Genes: k141_36_10

58. Glycerol-3-phosphate acyltransferase (C14:1), EC 2.3.1.15
   Glycerol 3-phosphate + Cis-tetradec-7-enoyl-[acyl-carrier protein] (n-C14:1) => 1-tetradec-7-enoyl-sn-glycerol 3-phosphate + Acyl carrier protein  (cytosol)
   Genes: k141_141_68

59. 1-tetradec-7-enoyl-sn-glycerol 3-phosphate O-acyltransferase (n-C14:1), EC 2.3.1.51
   1-tetradec-7-enoyl-sn-glycerol 3-phosphate + Cis-tetradec-7-enoyl-[acyl-carrier protein] (n-C14:1) => Acyl carrier protein + 1,2-ditetradec-7-enoyl-sn-glycerol 3-phosphate  (cytosol)
   Genes: k141_36_10

60. Glycerol-3-phosphate acyltransferase (C16:1), EC 2.3.1.15
   Glycerol 3-phosphate + Cis-hexadec-9-enoyl-[acyl-carrier protein] (n-C16:1) => 1-hexadec-9-enoyl-sn-glycerol 3-phosphate + Acyl carrier protein  (cytosol)
   Genes: k141_141_68

61. 1-hexadec-7-enoyl-sn-glycerol 3-phosphate O-acyltransferase (n-C16:1), EC 2.3.1.51
   1-hexadec-9-enoyl-sn-glycerol 3-phosphate + Cis-hexadec-9-enoyl-[acyl-carrier protein] (n-C16:1) => Acyl carrier protein + 1,2-dihexadec-9-enoyl-sn-glycerol 3-phosphate  (cytosol)
   Genes: k141_36_10

62. Lysophospholipase L2 (2-acylglycerophosphoethanolamine, n-C12:0)
   2-Acyl-sn-glycero-3-phosphoethanolamine (n-C12:0) + H2O => Dodecanoate (n-C12:0) + Sn-Glycero-3-phosphoethanolamine + H+  (cytosol)

63. Glycerophosphodiester phosphodiesterase (Glycerophosphoethanolamine), EC 3.1.4.2, 3.1.4.46
   Sn-Glycero-3-phosphoethanolamine + H2O => Ethanolamine + Glycerol 3-phosphate + H+  (cytosol)
   Genes: k141_123_31 or k141_36_45 or k141_83_6

64. Lysophospholipase L2 (2-acylglycerophosphoethanolamine, n-C14:1)
   2-Acyl-sn-glycero-3-phosphoethanolamine (n-C14:1) + H2O => Sn-Glycero-3-phosphoethanolamine + H+ + Tetradecenoate (n-C14:1)  (cytosol)

65. Lysophospholipase L2 (2-acylglycerophosphoethanolamine, n-C16:1)
   2-Acyl-sn-glycero-3-phosphoethanolamine (n-C16:1) + H2O => Sn-Glycero-3-phosphoethanolamine + H+ + Hexadecenoate (n-C16:1)  (cytosol)

66. Lysophospholipase L2 (2-acylglycerophosphoglycerol, n-C12:0)
   2-Acyl-sn-glycero-3-phosphoglycerol (n-C12:0) + H2O => Dodecanoate (n-C12:0) + Glycerophosphoglycerol + H+  (cytosol)

67. Glycerophosphodiester phosphodiesterase (Glycerophosphoglycerol), EC 3.1.4.46
   Glycerophosphoglycerol + H2O => Glycerol 3-phosphate + Glycerol + H+  (cytosol)
   Genes: k141_123_31 or k141_83_6

68. Phosphatidylglycerol phosphate phosphatase (periplasm, n-C14:0), EC 3.1.3.27
   H2O + Phosphatidylglycerophosphate (didodecanoyl, n-C12:0) => Phosphatidylglycerol (didodecanoyl, n-C12:0) + Phosphate  (periplasm)
   Genes: k141_24_1 or k141_97_22

69. Cardiolipin synthase (periplasmic, n-C12:0)
   2 Phosphatidylglycerol (didodecanoyl, n-C12:0) <=> Cardiolipin (tetradodecanoyl, n-C12:0) + Glycerol  (periplasm)
   Genes: k141_25_12 or k141_67_135

70. Cardiolipin hydrolase (periplasm, n-C12:0)
   Cardiolipin (tetradodecanoyl, n-C12:0) + H2O => H+ + 1,2-didodecanoyl-sn-glycerol 3-phosphate + Phosphatidylglycerol (didodecanoyl, n-C12:0)  (periplasm)

71. Phosphatidate phosphatase (periplasmic, n-C12:0)
   H2O + 1,2-didodecanoyl-sn-glycerol 3-phosphate => 1,2-Diacyl-sn-glycerol (didodecanoyl, n-C12:0) + Phosphate  (periplasm)

72. Phospholipase A1 (phosphatidylglycerol, n-C12:0) (periplasm)
   H2O + Phosphatidylglycerol (didodecanoyl, n-C12:0) => 2-Acyl-sn-glycero-3-phosphoglycerol (n-C12:0) + Dodecanoate (n-C12:0) + H+  (periplasm)

73. Cardiolipin synthase (periplasmic, n-C14:0)
   2 Phosphatidylglycerol (ditetradecanoyl, n-C14:0) <=> Cardiolipin (tetratetradecanoyl, n-C14:0) + Glycerol  (periplasm)
   Genes: k141_25_12 or k141_67_135

74. Cardiolipin hydrolase (periplasm, n-C14:0)
   Cardiolipin (tetratetradecanoyl, n-C14:0) + H2O => H+ + 1,2-ditetradecanoyl-sn-glycerol 3-phosphate + Phosphatidylglycerol (ditetradecanoyl, n-C14:0)  (periplasm)

75. Phosphatidate phosphatase (periplasmic, n-C14:0)
   H2O + 1,2-ditetradecanoyl-sn-glycerol 3-phosphate => 1,2-Diacyl-sn-glycerol (ditetradecanoyl, n-C14:0) + Phosphate  (periplasm)

76. Cardiolipin synthase (periplasmic, n-C14:1)
   2 Phosphatidylglycerol (ditetradec-7-enoyl, n-C14:1) <=> Cardiolipin (tetratetradec-7-enoyl, n-C14:1) + Glycerol  (periplasm)
   Genes: k141_25_12 or k141_67_135

77. Cardiolipin hydrolase (periplasm, n-C14:1)
   Cardiolipin (tetratetradec-7-enoyl, n-C14:1) + H2O => H+ + 1,2-ditetradec-7-enoyl-sn-glycerol 3-phosphate + Phosphatidylglycerol (ditetradec-7-enoyl, n-C14:1)  (periplasm)

78. Phosphatidate phosphatase (periplasmic, n-C14:1)
   H2O + 1,2-ditetradec-7-enoyl-sn-glycerol 3-phosphate => 1,2-Diacyl-sn-glycerol (ditetradec-7-enoyl, n-C14:1) + Phosphate  (periplasm)

79. Phospholipase A1 (phosphatidylglycerol, n-C14:1) (periplasm)
   H2O + Phosphatidylglycerol (ditetradec-7-enoyl, n-C14:1) => 2-Acyl-sn-glycero-3-phosphoglycerol (n-C14:1) + H+ + Tetradecenoate (n-C14:1)  (periplasm)

80. Cardiolipin synthase (periplasmic, n-C16:0)
   2 Phosphatidylglycerol (dihexadecanoyl, n-C16:0) <=> Cardiolipin (tetrahexadecanoyl, n-C16:0) + Glycerol  (periplasm)
   Genes: k141_25_12 or k141_67_135

81. Cardiolipin hydrolase (periplasm, n-C16:0)
   Cardiolipin (tetrahexadecanoyl, n-C16:0) + H2O => H+ + 1,2-dihexadecanoyl-sn-glycerol 3-phosphate + Phosphatidylglycerol (dihexadecanoyl, n-C16:0)  (periplasm)

82. Phosphatidate phosphatase (periplasmic, n-C16:0), EC 3.1.3.4
   H2O + 1,2-dihexadecanoyl-sn-glycerol 3-phosphate => 1,2-Diacyl-sn-glycerol (dihexadecanoyl, n-C16:0) + Phosphate  (periplasm)

83. Phospholipase A1 (phosphatidylglycerol, n-C16:0) (periplasm)
   H2O + Phosphatidylglycerol (dihexadecanoyl, n-C16:0) => 2-Acyl-sn-glycero-3-phosphoglycerol (n-C16:0) + H+ + Hexadecanoate (n-C16:0)  (periplasm)

84. Cardiolipin synthase (periplasmic, n-C16:1)
   2 Phosphatidylglycerol (dihexadec-9-enoyl, n-C16:1) <=> Cardiolipin (tetrahexadec-9-enoyl, n-C16:1) + Glycerol  (periplasm)
   Genes: k141_25_12 or k141_67_135

85. Cardiolipin hydrolase (periplasm, n-C16:1)
   Cardiolipin (tetrahexadec-9-enoyl, n-C16:1) + H2O => H+ + 1,2-dihexadec-9-enoyl-sn-glycerol 3-phosphate + Phosphatidylglycerol (dihexadec-9-enoyl, n-C16:1)  (periplasm)

86. Phosphatidate phosphatase (periplasmic, n-C16:1)
   H2O + 1,2-dihexadec-9-enoyl-sn-glycerol 3-phosphate => 1,2-Diacyl-sn-glycerol (dihexadec-9-enoyl, n-C16:1) + Phosphate  (periplasm)

87. Phospholipase A1 (phosphatidylglycerol, n-C16:1) (periplasm)
   H2O + Phosphatidylglycerol (dihexadec-9-enoyl, n-C16:1) => 2-Acyl-sn-glycero-3-phosphoglycerol (n-C16:1) + H+ + Hexadecenoate (n-C16:1)  (periplasm)

88. Cardiolipin synthase (periplasmic, n-C18:0)
   2 Phosphatidylglycerol (dioctadecanoyl, n-C18:0) <=> Cardiolipin (tetraoctadecanoyl, n-C18:0) + Glycerol  (periplasm)
   Genes: k141_25_12 or k141_67_135

89. Cardiolipin hydrolase (periplasm, n-C18:0)
   Cardiolipin (tetraoctadecanoyl, n-C18:0) + H2O => H+ + 1,2-dioctadecanoyl-sn-glycerol 3-phosphate + Phosphatidylglycerol (dioctadecanoyl, n-C18:0)  (periplasm)

90. Phosphatidate phosphatase (periplasmic, n-C18:0)
   H2O + 1,2-dioctadecanoyl-sn-glycerol 3-phosphate => 1,2-Diacyl-sn-glycerol (dioctadecanoyl, n-C18:0) + Phosphate  (periplasm)

91. Cardiolipin synthase (periplasmic, n-C18:1)
   2 Phosphatidylglycerol (dioctadec-11-enoyl, n-C18:1) <=> Cardiolipin (tetraoctadec-11-enoyl, n-C18:1) + Glycerol  (periplasm)
   Genes: k141_25_12 or k141_67_135

92. Cardiolipin hydrolase (periplasm, n-C18:1)
   Cardiolipin (tetraoctadec-11-enoyl, n-C18:1) + H2O => H+ + 1,2-dioctadec-11-enoyl-sn-glycerol 3-phosphate + Phosphatidylglycerol (dioctadec-11-enoyl, n-C18:1)  (periplasm)

93. Phosphatidate phosphatase (periplasmic, n-C18:1)
   H2O + 1,2-dioctadec-11-enoyl-sn-glycerol 3-phosphate => 1,2-Diacyl-sn-glycerol (dioctadec-11-enoyl, n-C18:1) + Phosphate  (periplasm)

94. Phospholipase A1  phosphatidylglycerol  n C181   periplasm
   H2O + Phosphatidylglycerol (dioctadec-11-enoyl, n-C18:1) => 2-Acyl-sn-glycero-3-phosphoglycerol (n-C18:1) + H+ + Vaccenic acid  (periplasm)

95. Phosphatidylglycerol phosphate phosphatase (periplasm, n-C14:0)
   H2O + Phosphatidylglycerophosphate (ditetradecanoyl, n-C14:0) => Phosphatidylglycerol (ditetradecanoyl, n-C14:0) + Phosphate  (periplasm)
   Genes: k141_24_1 or k141_97_22

96. Phosphatidylglycerol phosphate phosphatase (periplasm, n-C14:1)
   H2O + Phosphatidylglycerophosphate (ditetradec-7-enoyl, n-C14:1) => Phosphatidylglycerol (ditetradec-7-enoyl, n-C14:1) + Phosphate  (periplasm)
   Genes: k141_24_1 or k141_97_22

97. Phosphatidylglycerol phosphate phosphatase (periplasm, n-C16:0), EC 3.1.3.27
   H2O + Phosphatidylglycerophosphate (dihexadecanoyl, n-C16:0) => Phosphatidylglycerol (dihexadecanoyl, n-C16:0) + Phosphate  (periplasm)
   Genes: k141_24_1 or k141_97_22

98. Phosphatidylglycerol phosphate phosphatase (periplasm, n-C16:1), EC 3.1.3.27
   H2O + Phosphatidylglycerophosphate (dihexadec-9-enoyl, n-C16:1) => Phosphatidylglycerol (dihexadec-9-enoyl, n-C16:1) + Phosphate  (periplasm)
   Genes: k141_24_1 or k141_97_22

99. Phosphatidylglycerol phosphate phosphatase (periplasm, n-C18:0), EC 3.1.3.27
   H2O + Phosphatidylglycerophosphate (dioctadecanoyl, n-C18:0) => Phosphatidylglycerol (dioctadecanoyl, n-C18:0) + Phosphate  (periplasm)
   Genes: k141_24_1 or k141_97_22

100. Phosphatidylglycerol phosphate phosphatase (periplasm, n-C18:1), EC 3.1.3.27
   H2O + Phosphatidylglycerophosphate (dioctadec-11-enoyl, n-C18:1) => Phosphatidylglycerol (dioctadec-11-enoyl, n-C18:1) + Phosphate  (periplasm)
   Genes: k141_24_1 or k141_97_22

101. Phospholipase A1 (phosphatidylethanolamine, n-C12:0) (periplasm)
   H2O + Phosphatidylethanolamine (didodecanoyl, n-C12:0) => 2-Acyl-sn-glycero-3-phosphoethanolamine (n-C12:0) + Dodecanoate (n-C12:0) + H+  (periplasm)

102. Phospholipase A1 (phosphatidylethanolamine, n-C14:0) (periplasm)
   H2O + Phosphatidylethanolamine (ditetradecanoyl, n-C14:0) => 2-Acyl-sn-glycero-3-phosphoethanolamine (n-C14:0) + H+ + Tetradecanoate (n-C14:0)  (periplasm)

103. Phospholipase A1 (phosphatidylethanolamine, n-C14:1) (periplasm)
   H2O + Phosphatidylethanolamine (ditetradec-7-enoyl, n-C14:1) => 2-Acyl-sn-glycero-3-phosphoethanolamine (n-C14:1) + H+ + Tetradecenoate (n-C14:1)  (periplasm)

104. Phospholipase A1 (phosphatidylethanolamine, n-C16:1) (periplasm)
   H2O + Phosphatidylethanolamine (dihexadec-9enoyl, n-C16:1) => 2-Acyl-sn-glycero-3-phosphoethanolamine (n-C16:1) + H+ + Hexadecenoate (n-C16:1)  (periplasm)

105. Phospholipase A1 (phosphatidylethanolamine, n-C18:0) (periplasm), EC 3.1.1.32
   H2O + Phosphatidylethanolamine (dioctadecanoyl, n-C18:0) => 2-Acyl-sn-glycero-3-phosphoethanolamine (n-C18:0) + H+ + Octadecanoate (n-C18:0)  (periplasm)

106. Phospholipase A1 (phosphatidylethanolamine, n-C18:1) (periplasm)
   H2O + Phosphatidylethanolamine (dioctadec-11-enoyl, n-C18:1) => 2-Acyl-sn-glycero-3-phosphoethanolamine (n-C18:1) + H+ + Octadecenoate (n-C18:1)  (periplasm)

Genes: k141_15_74, k141_37_99, k141_141_68, k141_36_10, k141_25_12, k141_67_135, k141_59_62, k141_91_18, k141_63_50, k141_123_31, k141_36_45, k141_83_6, k141_24_1, k141_97_22, k141_97_24, k141_37_32, k141_37_31